A KEGG organism pathway
Organism: Burkholderia glumae LMG 2196 = ATCC 33617 (Prokaryotes > Bacteria > Betaproteobacteria > Burkholderia)
Derived from the reference map by orthology, which does not show that the pathway is active here.
Only part of this genome's gene assignments is listed here.

Reaction sequence 1
1. Catechol => cis,cis-Muconate. Catechol + Oxygen <=> cis,cis-Muconate (R00817, EC 1.13.11.1). Catalysed by catechol 1,2-dioxygenase: catA (KS03_5204).
2. cis,cis-Muconate <=> (S)-5-Oxo-2,5-dihydrofuran-2-acetate (R06989, EC 5.5.1.1). Catalysed by muconate cycloisomerase: KS03_5206.
3. (S)-5-Oxo-2,5-dihydrofuran-2-acetate <=> 2-Oxo-2,3-dihydrofuran-5-acetate (R06990, EC 5.3.3.4). Catalysed by muconolactone D-isomerase: catC (KS03_5205).
4. 2-Oxo-2,3-dihydrofuran-5-acetate => 3-Oxoadipate. 2-Oxo-2,3-dihydrofuran-5-acetate + H2O <=> 3-Oxoadipate (R02991, EC 3.1.1.24). Catalysed by 3-oxoadipate enol-lactonase: KS03_3523, pcaD (KS03_3573).

Further reactions
Cyclohexane-1-carboxylate => trans-4-Hydroxycyclohexanecarboxylate. Cyclohexane-1-carboxylate + 2 Reduced ferredoxin + Oxygen + 2 H+ <=> trans-4-Hydroxycyclohexanecarboxylate + 2 Oxidized ferredoxin + H2O (R13327, EC 1.14.15.40). Catalysed by 3-phenylpropionate/trans-cinnamate dioxygenase ferredoxin reductase component: KS03_4077; ferredoxin, 2Fe-2S: fdx (KS03_3233).
Catechol => 2-Hydroxymuconate semialdehyde. Catechol + Oxygen <=> 2-Hydroxymuconate semialdehyde (R00816, EC 1.13.11.2). Catalysed by catechol 2,3-dioxygenase: KS03_3566.
2-Hydroxy-2,4-pentadienoate => 4-Hydroxy-2-oxopentanoate. 2-Hydroxy-2,4-pentadienoate + H2O <=> 4-Hydroxy-2-oxopentanoate (R02601, EC 4.2.1.80). Catalysed by 2-keto-4-pentenoate hydratase: KS03_4526.
4-Hydroxy-2-oxopentanoate => Acetaldehyde + Pyruvate. Acetaldehyde + Pyruvate <=> 4-Hydroxy-2-oxopentanoate (R00750, EC 4.1.3.39). Catalysed by 4-hydroxy 2-oxovalerate aldolase: dmpG (KS03_3374), KS03_5342.
Acetaldehyde <=> Acetyl-CoA. Acetaldehyde + CoA + NAD+ <=> Acetyl-CoA + NADH + H+ (R00228, EC 1.2.1.10). Catalysed by acetaldehyde dehydrogenase: KS03_3375.
2-Hydroxymuconate <=> gamma-Oxalocrotonate (R03966, EC 5.3.2.6). Catalysed by 4-oxalocrotonate tautomerase: dmpI (KS03_3541).
3-Oxoadipate => 3-Oxoadipyl-CoA. Succinyl-CoA + 3-Oxoadipate <=> Succinate + 3-Oxoadipyl-CoA (R02990, EC 2.8.3.6). Catalysed by 3-oxoadipate CoA-transferase, alpha subunit: pcaI (KS03_3576); 3-oxoadipate CoA-transferase, beta subunit: pcaJ (KS03_3575).
3-Oxoadipyl-CoA => Succinyl-CoA + Acetyl-CoA. Succinyl-CoA + Acetyl-CoA <=> CoA + 3-Oxoadipyl-CoA (R00829, EC 2.3.1.174). Catalysed by 3-oxoadipyl-CoA thiolase: pcaF (KS03_5585).
3,4-Dihydroxybenzoate => 3-Carboxy-cis,cis-muconate. 3,4-Dihydroxybenzoate + Oxygen <=> 3-Carboxy-cis,cis-muconate (R01631, EC 1.13.11.3). Catalysed by protocatechuate 3,4-dioxygenase, alpha subunit: pcaG (KS03_4716); protocatechuate 3,4-dioxygenase, beta subunit: pcaH (KS03_4717).
3-Carboxy-cis,cis-muconate => 2-Carboxy-2,5-dihydro-5-oxofuran-2-acetate. 2-Carboxy-2,5-dihydro-5-oxofuran-2-acetate <=> 3-Carboxy-cis,cis-muconate (R03307, EC 5.5.1.2). Catalysed by 3-carboxy-cis,cis-muconate cycloisomerase: pcaB (KS03_3574).
2-Carboxy-2,5-dihydro-5-oxofuran-2-acetate <=> 2-Oxo-2,3-dihydrofuran-5-acetate. 2-Carboxy-2,5-dihydro-5-oxofuran-2-acetate <=> 2-Oxo-2,3-dihydrofuran-5-acetate + CO2 (R03470, EC 4.1.1.44). Catalysed by 4-carboxymuconolactone decarboxylase: pcaC (KS03_3572), KS03_3650, KS03_4648, KS03_4712.
4-Hydroxybenzoate <=> 3,4-Dihydroxybenzoate. 4-Hydroxybenzoate + Oxygen + NADPH + H+ <=> 3,4-Dihydroxybenzoate + NADP+ + H2O (R01298, EC 1.14.13.2). Catalysed by p-hydroxybenzoate 3-monooxygenase: KS03_3577.
4-Hydroxybenzoyl-CoA => 4-Hydroxybenzoate. 4-Hydroxybenzoyl-CoA + H2O <=> 4-Hydroxybenzoate + CoA (R01301, EC 3.1.2.23). Catalysed by 4-hydroxybenzoyl-CoA thioesterase: KS03_4780.
3-Hydroxypimeloyl-CoA => 3-Oxopimeloyl-CoA. 3-Hydroxypimeloyl-CoA + NAD+ <=> 3-Oxopimeloyl-CoA + NADH + H+ (R05305, EC 1.1.1.35). Catalysed by 3-hydroxyacyl-CoA dehydrogenase: KS03_2337, KS03_525, KS03_656.
Glutaryl-CoA => Crotonoyl-CoA. Glutaryl-CoA + Electron-transferring flavoprotein <=> Crotonoyl-CoA + Reduced electron-transferring flavoprotein + CO2 (R02488, EC 1.3.8.6). Catalysed by glutaryl-CoA dehydrogenase: KS03_1618.
Crotonoyl-CoA => (S)-3-Hydroxybutanoyl-CoA. (S)-3-Hydroxybutanoyl-CoA <=> Crotonoyl-CoA + H2O (R03026, EC 4.2.1.17). Catalysed by enoyl-CoA hydratase: KS03_1375.
Acetoacetyl-CoA => Acetyl-CoA. 2 Acetyl-CoA <=> CoA + Acetoacetyl-CoA (R00238, EC 2.3.1.9). Catalysed by acetyl-CoA C-acetyltransferase: KS03_2339, KS03_2440, KS03_2489, KS03_698.
(1E)-4-Oxobut-1-ene-1,2,4-tricarboxylate => 4-Carboxy-4-hydroxy-2-oxoadipate. 4-Carboxy-4-hydroxy-2-oxoadipate <=> (1E)-4-Oxobut-1-ene-1,2,4-tricarboxylate + H2O (R04478, EC 4.2.1.83). Catalysed by 4-oxalomesaconate hydratase: KS03_5339.
3-Sulfocatechol => 2-Hydroxymuconate. 3-Sulfocatechol + Oxygen + H2O <=> 2-Hydroxymuconate + Sulfite (R07795, EC 1.13.11.2). Catalysed by catechol 2,3-dioxygenase: KS03_3566.

Name of this pathway: Benzoate degradation - Burkholderia glumae LMG 2196 = ATCC 33617
KEGG pathway bgu00362
Class: Metabolism > Xenobiotics biodegradation and metabolism

Modules complete in this genome
Catechol ortho-cleavage, catechol => 3-oxoadipate (M00568)
